# Arginine and proline metabolism - Caloramator sp. Dgby_cultured_2
KEGG pathway cald00330
Organism: Caloramator sp. Dgby_cultured_2 (Prokaryotes > Bacteria > Clostridia > Caloramator)
Genes are placed on KEGG's reference pathway by orthology. The organism may not use every step.
Class: Metabolism > Amino acid metabolism

[Polyamine biosynthesis, arginine => agmatine => putrescine => spermidine (module M00133, partly present)]
1) L-Arginine => Agmatine. Reaction R00566. No gene is listed for this step.
2) Agmatine => Putrescine. Reaction R01157. No gene is listed for this step.
3) New starting compound: S-Adenosyl-L-methionine => S-Adenosylmethioninamine. S-Adenosyl-L-methionine + H+ <=> S-Adenosylmethioninamine + CO2 (R00178, EC 4.1.1.50). Catalysed by S-adenosylmethionine decarboxylase: speD (PWK10_07245).
4) S-Adenosylmethioninamine + Putrescine => Spermidine. S-Adenosylmethioninamine + Putrescine <=> 5'-Methylthioadenosine + Spermidine (R01920, EC 2.5.1.16). Catalysed by spermidine synthase: PWK10_14395.

[Further reactions]
(S)-1-Pyrroline-5-carboxylate <=> L-Proline. L-Proline + NADP+ <=> (S)-1-Pyrroline-5-carboxylate + NADPH + H+ (R01251, EC 1.5.1.2). Catalysed by pyrroline-5-carboxylate reductase: PWK10_06100.
(S)-1-Pyrroline-5-carboxylate <=> L-Proline. L-Proline + NAD+ <=> (S)-1-Pyrroline-5-carboxylate + NADH + H+ (R01248, EC 1.5.1.2). Catalysed by pyrroline-5-carboxylate reductase: PWK10_06100.
L-1-Pyrroline-3-hydroxy-5-carboxylate => Hydroxyproline. Hydroxyproline + NAD+ <=> L-1-Pyrroline-3-hydroxy-5-carboxylate + NADH + H+ (R03291, EC 1.5.1.2). Catalysed by pyrroline-5-carboxylate reductase: PWK10_06100.
L-1-Pyrroline-3-hydroxy-5-carboxylate => Hydroxyproline. Hydroxyproline + NADP+ <=> L-1-Pyrroline-3-hydroxy-5-carboxylate + NADPH + H+ (R03293, EC 1.5.1.2). Catalysed by pyrroline-5-carboxylate reductase: PWK10_06100.
L-erythro-4-Hydroxyglutamate => (4R)-4-Hydroxy-2-oxoglutarate. L-erythro-4-Hydroxyglutamate + 2-Oxoglutarate <=> (4R)-4-Hydroxy-2-oxoglutarate + L-Glutamate (R05052, EC 2.6.1.1). Catalysed by aspartate aminotransferase: PWK10_08465.
D-Proline => 5-Aminopentanoate. 5-Aminopentanoate <=> D-Proline (R02825, EC 1.4.1.12). Catalysed by 2,4-diaminopentanoate dehydrogenase: PWK10_08625.
